# Phosphonate and phosphinate metabolism - Bacillus anthracis A16R
KEGG pathway banr00440
Organism: Bacillus anthracis A16R (Prokaryotes > Bacteria > Bacilli > Bacillus)
The steps and any description are KEGG's general ones. This genome's genes are matched to them by orthology.
Class: Metabolism > Metabolism of other amino acids

## Reactions
  Phosphonoacetaldehyde => Acetaldehyde. Phosphonoacetaldehyde + H2O <=> Acetaldehyde + Orthophosphate (R00747, EC 3.11.1.1). Catalysed by phosphonoacetaldehyde hydrolase: A16R_14030.
  2-Aminoethylphosphonate => Phosphonoacetaldehyde. 2-Aminoethylphosphonate + Pyruvate <=> Phosphonoacetaldehyde + L-Alanine (R04152, EC 2.6.1.37). Catalysed by 2-aminoethylphosphonate-pyruvate transaminase: A16R_14040.
